One subsystem of azospira_genomic (mishakula-group/community_sampling), a genome-scale metabolic model of an organism or community that the file does not name: 6 reactions and 3 genes.
The model file names no subsystems; reactions are grouped by the subsystem or pathway that their identifiers have in BiGG, VMH, KEGG or MetaCyc, so a group may be only a fragment of its pathway.

reaction | equation | compartment | EC | gene rule | PMID
Putrescine:oxygen oxidoreductase (deaminating) | H2O0 [oryzae_c] + O20 [oryzae_c] + Putrescine0 [oryzae_c] + 0.01 oryzae_PTOR_oryzae_c upper bound [fraction_reaction] => H2O20 [oryzae_c] + NH30 [oryzae_c] + 4-Aminobutanal0 [oryzae_c] | several | 1.4.3.22 | - | -
1H-Imidazole-4-ethanamine:oxygen oxidoreductase (deaminating) (copper-containing) | H2O0 [oryzae_c] + O20 [oryzae_c] + Histamine0 [oryzae_c] + 0.01 oryzae_AO_oryzae_c upper bound [fraction_reaction] => H2O20 [oryzae_c] + NH30 [oryzae_c] + Imidazole acetaldehyde0 [oryzae_c] | several | 1.4.3.22 | - | -
Tryptamine:oxygen oxidoreductase(deaminating) | H2O0 [oryzae_c] + O20 [oryzae_c] + Tryptamine0 [oryzae_c] + 0.01 oryzae_TRYPTAOX_oryzae_c upper bound [fraction_reaction] => H2O20 [oryzae_c] + NH30 [oryzae_c] + Indoleacetaldehyde0 [oryzae_c] | several | 1.4.3.22 | - | -
p-cumic alcohol:NAD+ oxidoreductase | H2O0 [oryzae_c] + NAD0 [oryzae_c] + Betaine aldehyde0 [oryzae_c] + 0.01 oryzae_BETALDHx_oryzae_c upper bound [fraction_reaction] => 2 H+0 [oryzae_c] + NADH0 [oryzae_c] + BET0 [oryzae_c] | several | 1.2.1.8 | oryzae_NC_016616_1_104467_103046 or oryzae_NC_016616_1_1524762_1526264 or oryzae_NC_016616_1_445478_444012 | -
p-Cumic alcohol:NADP+ oxidoreductase | H2O0 [oryzae_c] + NADP0 [oryzae_c] + Betaine aldehyde0 [oryzae_c] + 0.01 oryzae_BETALDHy_oryzae_c upper bound [fraction_reaction] <=> 2 H+0 [oryzae_c] + NADPH0 [oryzae_c] + BET0 [oryzae_c] + 0.01 oryzae_BETALDHy_oryzae_c lower bound [fraction_reaction] | several | 1.2.1.8 | oryzae_NC_016616_1_104467_103046 or oryzae_NC_016616_1_1524762_1526264 or oryzae_NC_016616_1_445478_444012 | -
primary-amine oxidase | H2O0 [oryzae_c] + O20 [oryzae_c] + 1,3-Propanediamine0 [oryzae_c] + 0.01 oryzae_rxn02250_oryzae_c0_oryzae_c upper bound [fraction_reaction] => H2O20 [oryzae_c] + NH30 [oryzae_c] + 3-Aminopropanal0 [oryzae_c] | several | 1.4.3.22 | - | -

Subsystem: beta-alanine biosynthesis I